One subsystem of AGORA2 Enterococcus faecium E1007, a genome-scale metabolic model of Enterococcus faecium E1007, version 2.01: 6 reactions and 3 genes.

reaction | equation | compartment | EC | gene rule | PMID
a-galactosidase (melibiose) | H2O + Melibiose => D-Galactose + D-glucose | cytosol | 3.2.1.22 | OGO_RS08805 or OGO_RS15760 or OGO_RS15780 | -
a-galactosidase (stachyose) | H2O + Stachyose <=> D-Galactose + Raffinose | cytosol | 3.2.1.22 | OGO_RS08805 or OGO_RS15760 or OGO_RS15780 | -
Raffinose galactohydrolase | H2O + Raffinose => D-Galactose + Sucrose | cytosol | 3.2.1.22 | OGO_RS15780 or OGO_RS15760 or OGO_RS08805 | -
Beta-2-1 fructan degradation, extracellular | 2 H2O + Kestose (2 fru, 1 glc inulin-type fructo-oligosaccharide) => 2 D-Fructose + D-glucose | extracellular space | 3.2.1.65 | - | -
Beta-2-1 fructan degradation, extracellular | 4 H2O + Kestopentaose (4 fru, 1 glc inulin-type fructo-oligosaccharide) => 4 D-Fructose + D-glucose | extracellular space | 3.2.1.65 | - | -
Beta-2-1 fructan degradation, extracellular | 3 H2O + Kestotetraose (3 fru, 1 glc inulin-type fructo-oligosaccharide) => 3 D-Fructose + D-glucose | extracellular space | 3.2.1.65 | - | -

Genes: OGO_RS08805, OGO_RS15760, OGO_RS15780

Subsystem: Plant polysaccharide degradation